One subsystem of Methanosarcina barkeri MS_GCF_000970025.1.seed (wupeng1998/PEAR), a genome-scale metabolic model of Methanosarcina barkeri MS: 22 reactions and 31 genes.
The model file names no subsystems; reactions are grouped by the subsystem or pathway that their identifiers have in BiGG, VMH, KEGG or MetaCyc, so a group may be only a fragment of its pathway.

- H2O + D-fructose-1,6-bisphosphate → Phosphate + D-fructose-6-phosphate in the cytosol. D-Fructose-1,6-bisphosphate 1-phosphohydrolase (EC 3.1.3.11), encoded by glpX.
- D-arabino-6-Phospho-hex-3-ulose ⇌ D-fructose-6-phosphate in the cytosol. D-arabino-hex-3-ulose-6-phosphate isomerase (EC 5.3.1.27), encoded by hxlB.
- D-fructose-1,6-bisphosphate ⇌ Glycerone-phosphate + Glyceraldehyde3-phosphate in the cytosol. D-fructose-1,6-bisphosphate D-glyceraldehyde-3-phosphate-lyase (glycerone-phosphate-forming) (EC 4.1.2.13), encoded by MSBRM_RS14730.
- H2O + Acetyl-CoA + 2-Oxoadipate → CoA + H+ + (R)-(homo)2citrate in the cytosol. rxn11858 (EC 4.1.3.-), encoded by MSBRM_RS11805.
- (R)-(homo)2citrate ⇌ H2O + cis-(homo)2aconitate in the cytosol. (R)-(homo)2citrate dehydratase (EC 4.2.1.114), encoded by hacA or hacB or MSBRM_RS07230.
- H2O + cis-(homo)2aconitate ⇌ (-)threo-iso(homo)2citrate in the cytosol. cis-(homo)2aconitate hydrolase (EC 4.2.1.114), encoded by hacA or hacB or MSBRM_RS07230.
- NAD + (-)threo-iso(homo)2citrate ⇌ NADH + CO2 + 2-Oxopimelate in the cytosol. (-)-threo-iso(homo)2-citrate:NAD+ oxidoreductase (decarboxylating), encoded by MSBRM_RS14315.
- H2O + Acetyl-CoA + 2-Oxopimelate → CoA + H+ + (R)-(homo)3citrate in the cytosol. rxn11859 (EC 4.1.3.-), encoded by MSBRM_RS11805.
- (R)-(homo)3citrate ⇌ H2O + cis-(homo)3aconitate in the cytosol. (R)-(homo)3citrate dehydratase (EC 4.2.1.114), encoded by hacA or hacB or MSBRM_RS07230.
- L-Glutamate + GTP + 10-[(2S,3S,4R)-5-{[(1S)-1-carboxylatoethyl phosphonato]oxy}-2,3,4-trihydroxypentyl]-8-hydroxy- 2,4-dioxo-2H,3H,4H,10H-pyrimido[4,5-b]quinolin-3-ide → Phosphate + GDP + H+ + Coenzyme F420-1 in the cytosol. L-glutamate:coenzyme F420-0 ligase (GDP-forming) (EC 6.3.2.31), encoded by MSBRM_RS00740.
- L-Glutamate + GTP + Coenzyme F420-1 → Phosphate + GDP + H+ + Coenzyme F420 in the cytosol. L-glutamate:coenzyme F420-1 ligase (GDP-forming) (EC 6.3.2.34), encoded by MSBRM_RS00740.
- Reduced coenzyme F420 + 5,10-Methylenetetrahydromethanopterin ⇌ Coenzyme F420 + 5-Methyl-H4MPT in the cytosol. 5,10-Methylenetetrahydromethanopterin:coenzyme-F420 oxidoreductase (EC 1.5.98.2, 1.5.99.11), encoded by mer.
- Coenzyme F420 + H2 → Reduced coenzyme F420 in the cytosol. Hydrogen:Coenzyme F420 oxidoreductase (EC 1.12.98.1), encoded by frhA or frhA or frhB or frhB or frhG or frhG.
- H+ + Coenzyme F420 + 5,10-Methylenetetrahydromethanopterin ⇌ Reduced coenzyme F420 + 5,10-Methenyltetrahydromethanopterin in the cytosol. 5,10-Methylenetetrahydromethanopterin:coenzyme-F420 oxidoreductase (EC 1.12.98.2, 1.5.98.1, 1.5.99.9), encoded by MSBRM_RS17715.
- H2O + 5,10-Methenyltetrahydromethanopterin ⇌ H+ + 5-Formyl-H4MPT in the cytosol. 5,10-Methenyltetrahydromethanopterin 10-hydrolase (decyclizing) (EC 3.5.4.27), encoded by mch.
- Methanofuran + 5-Formyl-H4MPT → H+ + Formylmethanofuran + H4MPT in the cytosol. Formylmethanofuran:5,6,7,8-tetrahydromethanopterin 5-formyltransferase (EC 2.3.1.101), encoded by fhcD.
- CoM + 5-Methyl-H4MPT ⇌ H4MPT + Methyl CoM in the cytosol. 5-Methyl-5,6,7,8-tetrahydromethanopterin:2-mercaptoethanesulfonate 2-methyltransferas (EC 2.1.1.86), encoded by mtrG or MSBRM_RS01865 or mtrD or mtrC or mtrE or mtrA or MSBRM_RS01875 or mtrH.
- Methyl CoM + HTP ⇌ H+ + Methane + CoM-S-S-CoB in the cytosol. 2-(Methylthio)ethanesulfonate:N-(7-thioheptanoyl)-3-O-phosphothreonine S-(2-sulfoethyl)thiotransferase (EC 2.8.4.1), encoded by mcrG or mcrA or mcrB.
- H+ + CoM-S-S-CoB + Dihydromethanophenazine → CoM + HTP + Methanophenazine in the cytosol. Coenzyme B:coenzyme M:methanophenazine oxidoreductase (EC 1.8.98.1), encoded by hdrC or hdrC or hdrB or hdrB or hdrA or hdrA2.
- NAD + (-)threo-iso(homo)3citrate ⇌ NADH + CO2 + 2-Oxosuberate in the cytosol. (-)-threo-iso(homo)3-citrate:NAD+ oxidoreductase (decarboxylating), encoded by MSBRM_RS14315.
- GSH + Formaldehyde ⇌ S-(Hydroxymethyl)glutathione in the cytosol. S-(hydroxymethyl)glutathione synthase (EC 4.4.1.22), no gene assigned.
- NADH + Formaldehyde + H+ → NAD + Methanol in the cytosol. methanol:NAD+ oxidoreductase (EC 1.1.1.244), no gene assigned.

Genes: glpX, MSBRM_RS14730, mer, hdrC, hdrB, hdrA, hdrA2, fhcD, hacA, hacB, MSBRM_RS07230, mcrG, mcrA, mcrB, frhA, frhB, frhG, mtrG, MSBRM_RS01865, mtrD, mtrC, mtrE, mtrA, MSBRM_RS01875, mtrH, MSBRM_RS11805, hxlB, MSBRM_RS17715, mch, MSBRM_RS00740, MSBRM_RS14315

Subsystem: Methane metabolism